293387.0 (lanl/friendlyNets): 6-hydroxymethyl-dihydropterin diphosphate biosynthesis II (Methanocaldococcus)
Organism: Bacillus altitudinis
3 reactions.
The model file names no subsystems; reactions are grouped by the subsystem or pathway that their identifiers have in BiGG, VMH, KEGG or MetaCyc, so a group may be only a fragment of its pathway.

reaction | equation | compartment | EC | gene rule | PMID
rxn20834_c0: GTP cyclohydrolase IV | H2O + GTP → PPi + Formate + 2 H+ + (4R)-4-[(S)-(2-amino-4-oxo-3,4,7,8-tetrahydropteridin-6-yl)(hydroxy)methyl]-1,3,2-dioxaphospholan-2-olate 2-oxide | cytosol | 3.5.4.39 | - | -
rxn22816_c0: 7,8-dihydroneopterin 2',3'-cyclic phosphate 2'-phosphodiesterase | (4R)-4-[(S)-(2-amino-4-oxo-3,4,7,8-tetrahydropteridin-6-yl)(hydroxy)methyl]-1,3,2-dioxaphospholan-2-olate 2-oxide + H2O → (1S,2R)-1-(2-amino-4-oxo-3,4,7,8-tetrahydropteridin-6-yl)-1,3-dihydroxypropan-2-yl phosphate + H+ | cytosol | - | - | -
rxn22817_c0: RXN-12358 | H2O + (1S,2R)-1-(2-amino-4-oxo-3,4,7,8-tetrahydropteridin-6-yl)-1,3-dihydroxypropan-2-yl phosphate → Phosphate + Dihydroneopterin | cytosol | 3.6.1.- | - | -